One subsystem of D2R04 (sirno/niche_expansion_data), a genome-scale metabolic model of an organism or community that the file does not name: 58 reactions and 33 genes.
The model file names no subsystems; reactions are grouped by the subsystem or pathway that their identifiers have in BiGG, VMH, KEGG or MetaCyc, so a group may be only a fragment of its pathway.

1. Acyl-CoA dehydrogenase (butanoyl-CoA), EC 1.3.99.3
   Butanoyl-CoA + FAD <-> Crotonoyl-CoA + FADH2  (cytosol)
   Genes: SEED_fig_6666666_289149_peg_1235 or SEED_fig_6666666_289149_peg_2701

2. 3-hydroxyacyl-CoA dehydratase (3-hydroxybutanoyl-CoA), EC 4.2.1.55
   (S)-3-Hydroxybutanoyl-CoA <-> Crotonoyl-CoA + H2O  (cytosol)
   Genes: SEED_fig_6666666_289149_peg_1958 or SEED_fig_6666666_289149_peg_2239 or SEED_fig_6666666_289149_peg_2941 or SEED_fig_6666666_289149_peg_56 or SEED_fig_6666666_289149_peg_592

3. Acyl-CoA dehydrogenase (hexanoyl-CoA), EC 1.3.99.3
   FAD + Hexanoyl-CoA (n-C6:0CoA) <-> FADH2 + Trans-Hex-2-enoyl-CoA  (cytosol)
   Genes: SEED_fig_6666666_289149_peg_1235 or SEED_fig_6666666_289149_peg_2701

4. 3-hydroxyacyl-CoA dehydratase (3-hydroxyhexanoyl-CoA), EC 4.2.1.74
   (S)-3-Hydroxyhexanoyl-CoA <-> H2O + Trans-Hex-2-enoyl-CoA  (cytosol)
   Genes: SEED_fig_6666666_289149_peg_1958 or SEED_fig_6666666_289149_peg_2941 or SEED_fig_6666666_289149_peg_56 or SEED_fig_6666666_289149_peg_592

5. Acyl-CoA dehydrogenase (octanoyl-CoA), EC 1.3.99.3
   FAD + Octanoyl-CoA (n-C8:0CoA) <-> FADH2 + Trans-Oct-2-enoyl-CoA  (cytosol)
   Genes: SEED_fig_6666666_289149_peg_1235 or SEED_fig_6666666_289149_peg_2701

6. 3-hydroxyacyl-CoA dehydratase (3-hydroxyoctanoyl-CoA), EC 4.2.1.74
   (S)-3-Hydroxyoctanoyl-CoA <-> H2O + Trans-Oct-2-enoyl-CoA  (cytosol)
   Genes: SEED_fig_6666666_289149_peg_1958 or SEED_fig_6666666_289149_peg_2941 or SEED_fig_6666666_289149_peg_56 or SEED_fig_6666666_289149_peg_592

7. Acyl-CoA dehydrogenase (dodecanoyl-CoA), EC 1.3.99.3
   Dodecanoyl-CoA (n-C12:0CoA) + FAD -> Trans-Dodec-2-enoyl-CoA + FADH2  (cytosol)
   Genes: SEED_fig_6666666_289149_peg_1235 or SEED_fig_6666666_289149_peg_2701

8. 3-hydroxyacyl-CoA dehydratase (3-hydroxydodecanoyl-CoA), EC 4.2.1.74
   (S)-3-Hydroxydodecanoyl-CoA <-> Trans-Dodec-2-enoyl-CoA + H2O  (cytosol)
   Genes: SEED_fig_6666666_289149_peg_1958 or SEED_fig_6666666_289149_peg_2941 or SEED_fig_6666666_289149_peg_56 or SEED_fig_6666666_289149_peg_592

9. Acyl-CoA dehydrogenase (tetradecanoyl-CoA), EC 1.3.99.3
   FAD + Tetradecanoyl-CoA (n-C14:0CoA) <-> FADH2 + Trans-Tetradec-2-enoyl-CoA  (cytosol)
   Genes: SEED_fig_6666666_289149_peg_1235 or SEED_fig_6666666_289149_peg_2701

10. 3-cis-2-trans-enoyl-CoA isomerase, EC 5.3.3.8
   Tetradecenoyl-CoA (n-C14:1CoA) <-> Trans-Tetradec-2-enoyl-CoA  (cytosol)
   Genes: SEED_fig_6666666_289149_peg_2782 or SEED_fig_6666666_289149_peg_56 or SEED_fig_6666666_289149_peg_592

11. 3-hydroxyacyl-CoA dehydratase (3-hydroxytetradecanoyl-CoA), EC 4.2.1.74
   (S)-3-Hydroxytetradecanoyl-CoA <-> H2O + Trans-Tetradec-2-enoyl-CoA  (cytosol)
   Genes: SEED_fig_6666666_289149_peg_1958 or SEED_fig_6666666_289149_peg_2941 or SEED_fig_6666666_289149_peg_56 or SEED_fig_6666666_289149_peg_592

12. Acyl-CoA dehydrogenase (octadecanoyl-CoA)
   FAD + Stearoyl-CoA (n-C18:0CoA) <-> FADH2 + Trans-Octadec-2-enoyl-CoA  (cytosol)
   Genes: SEED_fig_6666666_289149_peg_1235 or SEED_fig_6666666_289149_peg_2701

13. 3-cis-2-trans-enoyl-CoA isomerase, EC 5.3.3.8
   Octadecenoyl-CoA (n-C18:1CoA) <-> Trans-Octadec-2-enoyl-CoA  (cytosol)
   Genes: SEED_fig_6666666_289149_peg_2782 or SEED_fig_6666666_289149_peg_56 or SEED_fig_6666666_289149_peg_592

14. 3-hydroxyacyl-CoA dehydratase (3-hydroxyoctadecanoyl-CoA), EC 4.2.1.134
   (S)-3-Hydroxyoctadecanoyl-CoA <-> H2O + Trans-Octadec-2-enoyl-CoA  (cytosol)
   Genes: SEED_fig_6666666_289149_peg_1958 or SEED_fig_6666666_289149_peg_56 or SEED_fig_6666666_289149_peg_592

15. 3-cis-2-trans-enoyl-CoA isomerase, EC 5.3.3.8
   Hexadecenoyl-CoA (n-C16:1CoA) <-> Trans-Hexadec-2-enoyl-CoA  (cytosol)
   Genes: SEED_fig_6666666_289149_peg_2782 or SEED_fig_6666666_289149_peg_56 or SEED_fig_6666666_289149_peg_592

16. Acyl-CoA dehydrogenase (hexadecanoyl-CoA), EC 1.3.99.3
   FAD + Palmitoyl-CoA (n-C16:0CoA) <-> FADH2 + Trans-Hexadec-2-enoyl-CoA  (cytosol)
   Genes: SEED_fig_6666666_289149_peg_1235 or SEED_fig_6666666_289149_peg_2701

17. 3-hydroxyacyl-CoA dehydratase (3-hydroxyhexadecanoyl-CoA), EC 4.2.1.74
   (S)-3-Hydroxyhexadecanoyl-CoA <-> H2O + Trans-Hexadec-2-enoyl-CoA  (cytosol)
   Genes: SEED_fig_6666666_289149_peg_1958 or SEED_fig_6666666_289149_peg_2941 or SEED_fig_6666666_289149_peg_56 or SEED_fig_6666666_289149_peg_592

18. Acetyl-CoA C-acetyltransferase, EC 2.3.1.9
   2 Acetyl-CoA <-> Acetoacetyl-CoA + CoA  (cytosol)
   Genes: SEED_fig_6666666_289149_peg_1238 or SEED_fig_6666666_289149_peg_1855 or SEED_fig_6666666_289149_peg_3308 or SEED_fig_6666666_289149_peg_3316 or SEED_fig_6666666_289149_peg_3332

19. 3-hydroxyacyl-CoA dehydrogenase (acetoacetyl-CoA), EC 1.1.1.35
   Acetoacetyl-CoA + H+ + NADH <-> (S)-3-Hydroxybutanoyl-CoA + NAD+  (cytosol)
   Genes: SEED_fig_6666666_289149_peg_1958 or SEED_fig_6666666_289149_peg_2711

20. 3-hydroxyacyl-CoA dehydrogenase (acetoacetyl-CoA), EC 1.1.1.35
   (S)-3-Hydroxybutanoyl-CoA + NAD+ -> Acetoacetyl-CoA + H+ + NADH  (cytosol)
   Genes: SEED_fig_6666666_289149_peg_1958 or SEED_fig_6666666_289149_peg_2239 or SEED_fig_6666666_289149_peg_2782

21. Acetyl-CoA C-acyltransferase (butanoyl-CoA) (r), EC 2.3.1.9
   Acetyl-CoA + Butanoyl-CoA <-> 3-Oxohexanoyl-CoA + CoA  (cytosol)
   Genes: SEED_fig_6666666_289149_peg_1238 or SEED_fig_6666666_289149_peg_3332

22. 3-hydroxyacyl-CoA dehydrogenase (3-oxohexanoyl-CoA), EC 1.1.1.35
   3-Oxohexanoyl-CoA + H+ + NADH <-> (S)-3-Hydroxyhexanoyl-CoA + NAD+  (cytosol)
   Genes: SEED_fig_6666666_289149_peg_1958 or SEED_fig_6666666_289149_peg_2711

23. 3-hydroxyacyl-CoA dehydrogenase (3-oxohexanoyl-CoA), EC 1.1.1.35
   (S)-3-Hydroxyhexanoyl-CoA + NAD+ -> 3-Oxohexanoyl-CoA + H+ + NADH  (cytosol)
   Genes: SEED_fig_6666666_289149_peg_1958 or SEED_fig_6666666_289149_peg_2782

24. Acetyl-CoA C-acyltransferase (hexanoyl-CoA) (r), EC 2.3.1.9
   Acetyl-CoA + Hexanoyl-CoA (n-C6:0CoA) <-> 3-Oxooctanoyl-CoA + CoA  (cytosol)
   Genes: SEED_fig_6666666_289149_peg_1238 or SEED_fig_6666666_289149_peg_3332

25. 3-hydroxyacyl-CoA dehydrogenase (3-oxooctanoyl-CoA), EC 1.1.1.35
   3-Oxooctanoyl-CoA + H+ + NADH <-> (S)-3-Hydroxyoctanoyl-CoA + NAD+  (cytosol)
   Genes: SEED_fig_6666666_289149_peg_1958 or SEED_fig_6666666_289149_peg_2711

26. 3-hydroxyacyl-CoA dehydrogenase (3-oxooctanoyl-CoA), EC 1.1.1.35
   (S)-3-Hydroxyoctanoyl-CoA + NAD+ -> 3-Oxooctanoyl-CoA + H+ + NADH  (cytosol)
   Genes: SEED_fig_6666666_289149_peg_1958 or SEED_fig_6666666_289149_peg_2782

27. Acetyl-CoA C-acyltransferase (octanoyl-CoA) (r), EC 2.3.1.9
   Acetyl-CoA + Octanoyl-CoA (n-C8:0CoA) <-> 3-Oxodecanoyl-CoA + CoA  (cytosol)
   Genes: SEED_fig_6666666_289149_peg_1238 or SEED_fig_6666666_289149_peg_3332

28. 3-hydroxyacyl-CoA dehydrogenase (3-oxodecanoyl-CoA), EC 1.1.1.35
   3-Oxodecanoyl-CoA + H+ + NADH <-> (S)-3-Hydroxydecanoyl-CoA + NAD+  (cytosol)
   Genes: SEED_fig_6666666_289149_peg_1958 or SEED_fig_6666666_289149_peg_2711

29. 3-hydroxyacyl-CoA dehydratase (3-hydroxydecanoyl-CoA), EC 4.2.1.74
   (S)-3-Hydroxydecanoyl-CoA <-> Trans-Dec-2-enoyl-CoA + H2O  (cytosol)
   Genes: SEED_fig_6666666_289149_peg_1958 or SEED_fig_6666666_289149_peg_2941 or SEED_fig_6666666_289149_peg_56 or SEED_fig_6666666_289149_peg_592

30. Acyl-CoA dehydrogenase (decanoyl-CoA), EC 1.3.99.3
   Decanoyl-CoA (n-C10:0CoA) + FAD <-> Trans-Dec-2-enoyl-CoA + FADH2  (cytosol)
   Genes: SEED_fig_6666666_289149_peg_1235 or SEED_fig_6666666_289149_peg_2701

31. 3-hydroxyacyl-CoA dehydrogenase (3-oxodecanoyl-CoA), EC 1.1.1.35
   (S)-3-Hydroxydecanoyl-CoA + NAD+ -> 3-Oxodecanoyl-CoA + H+ + NADH  (cytosol)
   Genes: SEED_fig_6666666_289149_peg_1958 or SEED_fig_6666666_289149_peg_2782

32. Acetyl-CoA C-acyltransferase (decanoyl-CoA) (r), EC 2.3.1.9
   3-Oxododecanoyl-CoA + CoA -> Acetyl-CoA + Decanoyl-CoA (n-C10:0CoA)  (cytosol)
   Genes: SEED_fig_6666666_289149_peg_1238 or SEED_fig_6666666_289149_peg_3332

33. Acetyl-CoA C-acyltransferase (dodecanoyl-CoA) (r), EC 2.3.1.9
   Acetyl-CoA + Dodecanoyl-CoA (n-C12:0CoA) <-> 3-Oxotetradecanoyl-CoA + CoA  (cytosol)
   Genes: SEED_fig_6666666_289149_peg_1238 or SEED_fig_6666666_289149_peg_3332

34. 3-hydroxyacyl-CoA dehydrogenase (3-oxotetradecanoyl-CoA), EC 1.1.1.35
   3-Oxotetradecanoyl-CoA + H+ + NADH <-> (S)-3-Hydroxytetradecanoyl-CoA + NAD+  (cytosol)
   Genes: SEED_fig_6666666_289149_peg_1958 or SEED_fig_6666666_289149_peg_2711

35. 3-hydroxyacyl-CoA dehydrogenase (3-oxotetradecanoyl-CoA), EC 1.1.1.35
   (S)-3-Hydroxytetradecanoyl-CoA + NAD+ -> 3-Oxotetradecanoyl-CoA + H+ + NADH  (cytosol)
   Genes: SEED_fig_6666666_289149_peg_1958 or SEED_fig_6666666_289149_peg_2782

36. Acetyl-CoA C-acyltransferase (tetradecanoyl-CoA) (r), EC 2.3.1.9
   Acetyl-CoA + Tetradecanoyl-CoA (n-C14:0CoA) <-> 3-Oxohexadecanoyl-CoA + CoA  (cytosol)
   Genes: SEED_fig_6666666_289149_peg_1238 or SEED_fig_6666666_289149_peg_3332

37. 3-hydroxyacyl-CoA dehydrogenase (3-oxohexadecanoyl-CoA), EC 1.1.1.35
   3-Oxohexadecanoyl-CoA + H+ + NADH <-> (S)-3-Hydroxyhexadecanoyl-CoA + NAD+  (cytosol)
   Genes: SEED_fig_6666666_289149_peg_1958 or SEED_fig_6666666_289149_peg_2711

38. 3-hydroxyacyl-CoA dehydrogenase (3-oxohexadecanoyl-CoA), EC 1.1.1.35
   (S)-3-Hydroxyhexadecanoyl-CoA + NAD+ -> 3-Oxohexadecanoyl-CoA + H+ + NADH  (cytosol)
   Genes: SEED_fig_6666666_289149_peg_1958 or SEED_fig_6666666_289149_peg_2782

39. Acetyl-CoA acyltransferase (hexadecanoyl-CoA), (r)
   3-Oxooctadecanoyl-CoA + CoA <-> Acetyl-CoA + Palmitoyl-CoA (n-C16:0CoA)  (cytosol)
   Genes: SEED_fig_6666666_289149_peg_1238

40. Acetyl-CoA carboxylase, EC 6.4.1.2
   Acetyl-CoA + ATP + Bicarbonate -> ADP + H+ + Malonyl-CoA + Phosphate  (cytosol)
   Genes: SEED_fig_6666666_289149_peg_2802 or (SEED_fig_6666666_289149_peg_2733 and SEED_fig_6666666_289149_peg_774) or (SEED_fig_6666666_289149_peg_2612 and SEED_fig_6666666_289149_peg_2733 and SEED_fig_6666666_289149_peg_774) or (SEED_fig_6666666_289149_peg_2733 and SEED_fig_6666666_289149_peg_773 and SEED_fig_6666666_289149_peg_774) or (SEED_fig_6666666_289149_peg_2612 and SEED_fig_6666666_289149_peg_2733 and SEED_fig_6666666_289149_peg_773 and SEED_fig_6666666_289149_peg_774)

41. Malonyl-CoA-ACP transacylase, EC 2.3.1.86
   Acyl carrier protein + Malonyl-CoA <-> CoA + Malonyl-[acyl-carrier protein]  (cytosol)
   Genes: SEED_fig_6666666_289149_peg_966 or SEED_fig_6666666_289149_peg_968

42. Fatty acid biosynthesis (n-C12:0)
   Acetoacetyl-ACP + 14 H+ + 4 Malonyl-[acyl-carrier protein] + 10 NADPH -> 4 Acyl carrier protein + 4 CO2 + Dodecanoyl-ACP (n-C12:0ACP) + 5 H2O + 10 NADP+  (cytosol)
   Genes: (SEED_fig_6666666_289149_peg_113 and SEED_fig_6666666_289149_peg_1942 and SEED_fig_6666666_289149_peg_2431 and SEED_fig_6666666_289149_peg_967) or (SEED_fig_6666666_289149_peg_113 and SEED_fig_6666666_289149_peg_1942 and SEED_fig_6666666_289149_peg_964 and SEED_fig_6666666_289149_peg_967) or (SEED_fig_6666666_289149_peg_1942 and SEED_fig_6666666_289149_peg_2431 and SEED_fig_6666666_289149_peg_2433 and SEED_fig_6666666_289149_peg_967) or (SEED_fig_6666666_289149_peg_1942 and SEED_fig_6666666_289149_peg_2433 and SEED_fig_6666666_289149_peg_964 and SEED_fig_6666666_289149_peg_967)

43. Acetyl-CoA ACP transacylase, EC 2.3.1.86
   Acyl carrier protein + Acetyl-CoA <-> Acetyl-ACP + CoA  (cytosol)
   Genes: SEED_fig_6666666_289149_peg_216 or SEED_fig_6666666_289149_peg_2431 or SEED_fig_6666666_289149_peg_964 or SEED_fig_6666666_289149_peg_966 or (SEED_fig_6666666_289149_peg_216 and SEED_fig_6666666_289149_peg_966)

44. Beta-ketoacyl-ACP synthase, EC 2.3.1.86
   Acetyl-ACP + H+ + Malonyl-[acyl-carrier protein] -> Acyl carrier protein + Acetoacetyl-ACP + CO2  (cytosol)
   Genes: SEED_fig_6666666_289149_peg_141 or SEED_fig_6666666_289149_peg_216 or SEED_fig_6666666_289149_peg_2431 or SEED_fig_6666666_289149_peg_964 or (SEED_fig_6666666_289149_peg_141 and SEED_fig_6666666_289149_peg_216)

45. Fatty acid biosynthesis (n-C14:0)
   Acetoacetyl-ACP + 17 H+ + 5 Malonyl-[acyl-carrier protein] + 12 NADPH -> 5 Acyl carrier protein + 5 CO2 + 6 H2O + Myristoyl-ACP (n-C14:0ACP) + 12 NADP+  (cytosol)
   Genes: (SEED_fig_6666666_289149_peg_113 and SEED_fig_6666666_289149_peg_1942 and SEED_fig_6666666_289149_peg_462) or (SEED_fig_6666666_289149_peg_113 and SEED_fig_6666666_289149_peg_1942 and SEED_fig_6666666_289149_peg_2431 and SEED_fig_6666666_289149_peg_967) or (SEED_fig_6666666_289149_peg_113 and SEED_fig_6666666_289149_peg_1942 and SEED_fig_6666666_289149_peg_964 and SEED_fig_6666666_289149_peg_967) or (SEED_fig_6666666_289149_peg_1942 and SEED_fig_6666666_289149_peg_2431 and SEED_fig_6666666_289149_peg_2433 and SEED_fig_6666666_289149_peg_967) or (SEED_fig_6666666_289149_peg_1942 and SEED_fig_6666666_289149_peg_2433 and SEED_fig_6666666_289149_peg_964 and SEED_fig_6666666_289149_peg_967)

46. Fatty acid biosynthesis (n-C14:1)
   Acetoacetyl-ACP + 16 H+ + 5 Malonyl-[acyl-carrier protein] + 11 NADPH -> 5 Acyl carrier protein + 5 CO2 + 6 H2O + 11 NADP+ + Cis-tetradec-7-enoyl-[acyl-carrier protein] (n-C14:1)  (cytosol)
   Genes: SEED_fig_6666666_289149_peg_113 and SEED_fig_6666666_289149_peg_1942 and SEED_fig_6666666_289149_peg_2431 and SEED_fig_6666666_289149_peg_2433 and SEED_fig_6666666_289149_peg_967

47. Fatty acid biosynthesis (n-C16:0)
   Acetoacetyl-ACP + 20 H+ + 6 Malonyl-[acyl-carrier protein] + 14 NADPH -> 6 Acyl carrier protein + 6 CO2 + 7 H2O + 14 NADP+ + Palmitoyl-ACP (n-C16:0ACP)  (cytosol)
   Genes: (SEED_fig_6666666_289149_peg_113 and SEED_fig_6666666_289149_peg_1942 and SEED_fig_6666666_289149_peg_462) or (SEED_fig_6666666_289149_peg_113 and SEED_fig_6666666_289149_peg_1942 and SEED_fig_6666666_289149_peg_2431 and SEED_fig_6666666_289149_peg_967) or (SEED_fig_6666666_289149_peg_113 and SEED_fig_6666666_289149_peg_1942 and SEED_fig_6666666_289149_peg_964 and SEED_fig_6666666_289149_peg_967) or (SEED_fig_6666666_289149_peg_1942 and SEED_fig_6666666_289149_peg_2431 and SEED_fig_6666666_289149_peg_2433 and SEED_fig_6666666_289149_peg_967) or (SEED_fig_6666666_289149_peg_1942 and SEED_fig_6666666_289149_peg_2433 and SEED_fig_6666666_289149_peg_964 and SEED_fig_6666666_289149_peg_967)

48. Fatty acid biosynthesis (n-C16:1)
   Acetoacetyl-ACP + 19 H+ + 6 Malonyl-[acyl-carrier protein] + 13 NADPH -> 6 Acyl carrier protein + 6 CO2 + 7 H2O + Cis-hexadec-9-enoyl-[acyl-carrier protein] (n-C16:1) + 13 NADP+  (cytosol)
   Genes: SEED_fig_6666666_289149_peg_113 and SEED_fig_6666666_289149_peg_1942 and SEED_fig_6666666_289149_peg_2431 and SEED_fig_6666666_289149_peg_2433 and SEED_fig_6666666_289149_peg_967

49. Fatty acid biosynthesis (n-C18:1)
   Acetoacetyl-ACP + 22 H+ + 7 Malonyl-[acyl-carrier protein] + 15 NADPH -> 7 Acyl carrier protein + 7 CO2 + 8 H2O + 15 NADP+ + Cis-octadec-11-enoyl-[acyl-carrier protein] (n-C18:1)  (cytosol)
   Genes: (SEED_fig_6666666_289149_peg_113 and SEED_fig_6666666_289149_peg_1942 and SEED_fig_6666666_289149_peg_462) or (SEED_fig_6666666_289149_peg_113 and SEED_fig_6666666_289149_peg_1942 and SEED_fig_6666666_289149_peg_2431 and SEED_fig_6666666_289149_peg_2433 and SEED_fig_6666666_289149_peg_964 and SEED_fig_6666666_289149_peg_967)

50. 3-hydroxy-myristoyl-ACP synthesis
   Dodecanoyl-ACP (n-C12:0ACP) + 2 H+ + Malonyl-[acyl-carrier protein] + NADPH -> (R)-3-Hydroxytetradecanoyl-[acyl-carrier protein] + Acyl carrier protein + CO2 + NADP+  (cytosol)
   Genes: (SEED_fig_6666666_289149_peg_141 and SEED_fig_6666666_289149_peg_216) or (SEED_fig_6666666_289149_peg_2431 and SEED_fig_6666666_289149_peg_967) or (SEED_fig_6666666_289149_peg_964 and SEED_fig_6666666_289149_peg_967) or (SEED_fig_6666666_289149_peg_141 and SEED_fig_6666666_289149_peg_1856 and SEED_fig_6666666_289149_peg_216) or (SEED_fig_6666666_289149_peg_141 and SEED_fig_6666666_289149_peg_2012 and SEED_fig_6666666_289149_peg_216)

51. Beta-ketoacyl-ACP synthase (2), EC 2.3.1.180
   Acetyl-CoA + H+ + Malonyl-[acyl-carrier protein] -> Acetoacetyl-ACP + CO2 + CoA  (cytosol)
   Genes: SEED_fig_6666666_289149_peg_216 or SEED_fig_6666666_289149_peg_964 or (SEED_fig_6666666_289149_peg_141 and SEED_fig_6666666_289149_peg_216)

52. Malonyl-ACP decarboxylase, EC 4.1.1.87
   H+ + Malonyl-[acyl-carrier protein] -> Acetyl-ACP + CO2  (cytosol)
   Genes: SEED_fig_6666666_289149_peg_141 or SEED_fig_6666666_289149_peg_216 or SEED_fig_6666666_289149_peg_2431 or SEED_fig_6666666_289149_peg_964

53. CDP-Diacylglycerol pyrophostatase (Ecoli)
   H2O + 0.02 CDPdiacylglycerol (E coli) -> CMP + 2 H+ + 0.02 Phosphatidate (E.coli)  (cytosol)

54. CDP-Diacylglycerol synthetase (Ecoli)
   CTP + H+ + 0.02 Phosphatidate (E.coli) <-> Diphosphate + 0.02 CDPdiacylglycerol (E coli)  (cytosol)
   Genes: SEED_fig_6666666_289149_peg_120

55. 3-hydroxyacyl-CoA dehydrogenase (3-oxododecanoyl-CoA), EC 1.1.1.35
   3-Oxododecanoyl-CoA + H+ + NADH <-> (S)-3-Hydroxydodecanoyl-CoA + NAD+  (cytosol)
   Genes: SEED_fig_6666666_289149_peg_1958 or SEED_fig_6666666_289149_peg_2711

56. 3-hydroxyacyl-CoA dehydrogenase (3-oxododecanoyl-CoA), EC 1.1.1.35
   (S)-3-Hydroxydodecanoyl-CoA + NAD+ -> 3-Oxododecanoyl-CoA + H+ + NADH  (cytosol)
   Genes: SEED_fig_6666666_289149_peg_1958 or SEED_fig_6666666_289149_peg_2782

57. 3-hydroxyacyl-CoA dehydrogenase (3-oxooctadecanoyl-CoA), peroxisomal, EC 1.1.1.35
   3-Oxooctadecanoyl-CoA + H+ + NADH <-> (S)-3-Hydroxyoctadecanoyl-CoA + NAD+  (cytosol)
   Genes: SEED_fig_6666666_289149_peg_1958 or SEED_fig_6666666_289149_peg_2711

58. 3-hydroxyacyl-CoA dehydrogenase (3-oxooctadecanoyl-CoA), EC 1.1.1.35
   (S)-3-Hydroxyoctadecanoyl-CoA + NAD+ -> 3-Oxooctadecanoyl-CoA + H+ + NADH  (cytosol)
   Genes: SEED_fig_6666666_289149_peg_1958 or SEED_fig_6666666_289149_peg_2782

Subsystem: Membrane Lipid Metabolism